Pathway: Sulfur relay system - Streptococcus suis TL13 (serotype 16)
KEGG pathway ssut04122
Organism: Streptococcus suis TL13 (serotype 16) (Prokaryotes > Bacteria > Bacilli > Streptococcus)
Projected from a reference pathway through KEGG orthologs, so not all of it need apply to this organism.
Class: Genetic Information Processing > Folding, sorting and degradation

## Interactions and regulation (reference wiring, genes placed by orthology)
TL13_0878 [iscS]/TL13_1034 [iscS] activates thiI.

## Genes
TL13_0878: Cysteine desulfurase [K04487; EC 2.8.1.7]
TL13_1034: Cysteine desulfurase [K04487; EC 2.8.1.7]
mnmA (TL13_1956): tRNA (5-methylaminomethyl-2-thiouridylate)-methyltransferase [K00566; EC 2.8.1.13]
thiI (TL13_1033): tRNA S(4)U 4-thiouridine synthase (former ThiI) [K03151; EC 2.8.1.4]
